manualGapfilling (sysbiolux/ISB705MetabolicNetworkModeling): Methionine metabolism
Organism: Arabidopsis thaliana
12 reactions and 7 genes.

- ATP_c + H2O_c + L-Methionine → Orthophosphate_c + Pyrophosphate_c + S-Adenosyl-L-methionine in the unknownCompartment3. ATP:L-methione S-adenosyltransferase, encoded by MAT3 or MTO3.
- L-Homocysteine + S-Adenosyl-L-methionine → L-Methionine + S-Adenosyl-L-homocysteine in the unknownCompartment3. S-Adenosyl-L-methionine:L-homocysteine S-methyltransferase, encoded by HMT3.
- ATP_c + L-Methionine + tRNA(Met)_c → AMP_c + L-Methionyl-tRNA(Met)_c + Pyrophosphate_c in the unknownCompartment3. L-Methionine:tRNAMet ligase (AMP-forming), encoded by OVA1 or AT4G13780.
- H2O_c + S-Adenosyl-L-homocysteine → Adenosine + L-Homocysteine in the unknownCompartment3. S-Adenosyl-L-homocysteine hydrolase, encoded by SAHH2.
- Acetate_c + L-Homocysteine + Oxidized thioredoxin + Sulfite → H+_c + O-Acetyl-L-homoserine + Thioredoxin + Thiosulfate in the unknownCompartment3. O-Acetyl-L-homoserine acetate-lyase (adding methanethiol), encoded by MTO1.
- Hydrogen sulfide_c + O-Acetyl-L-homoserine → Acetate_c + L-Homocysteine in the unknownCompartment3. O-Acetyl-L-homoserine acetate-lyase (adding methanethiol), no gene assigned.
- Acetate_c + L-Cystathionine ⇌ L-Cysteine + O-Acetyl-L-homoserine in the unknownCompartment3. O-Acetyl-L-homoserine succinate-lyase (adding cysteine), no gene assigned.
- L-Cysteine + O-Succinyl-L-homoserine → L-Cystathionine + Succinate_c in the unknownCompartment3. 4-O-succinyl-L-homoserine:L-cysteine S-(3-amino-3-carboxypropyl)transferase, encoded by MTO1.
- H2O_c + L-Cystathionine → L-Homocysteine + NH3_c + Pyruvate_c in the unknownCompartment3. Beta-cystathionase, no gene assigned.
- L-Homocysteine + L-Serine_c → H2O_c + L-Cystathionine in the unknownCompartment3. CYSTATHIONINE-BETA-SYNTHASE-RXN, no gene assigned.
- 2-Oxobutanoate + NH3_c + Succinate_c → H2O_c + O-Succinyl-L-homoserine in the unknownCompartment3. O-Succinyl-L-homoserine succinate-lyase (adding cysteine), encoded by MTO1.
- 2-Oxobutanoate + L-Cysteine + NH3_c → H2O_c + L-Cystathionine in the unknownCompartment3. L-Cystathionine Lysteine-lyase (deaminating), no gene assigned.

Genes: MAT3, MTO3, SAHH2, HMT3, MTO1, OVA1, AT4G13780